AGORA 1.03 Roseburia inulinivorans DSM 16841: Galactose metabolism
Organism: Roseburia inulinivorans DSM 16841
4 reactions and 14 genes.

1. b-galactosidase, EC 3.2.1.108, 3.2.1.23
   H2O + Lactose → D-Galactose + D-glucose  (cytosol)
   Genes: (622312.4.peg.1106 and 622312.4.peg.3213 and 622312.4.peg.3214) or 622312.4.peg.1711 or (622312.4.peg.2974 and 622312.4.peg.3757) or 622312.4.peg.527 or 622312.4.peg.813

2. Galactokinase
   ATP + D-Galactose → ADP + (2R,3R,4S,5R,6R)-3,4,5-trihydroxy-6-(hydroxymethyl)oxan-2-yl phosphate + H+  (cytosol)
   Genes: 622312.4.peg.2082

3. Galactose-1-Phosphate Uridylyltransferase, EC 2.7.7.10, 2.7.7.64
   (2R,3R,4S,5R,6R)-3,4,5-trihydroxy-6-(hydroxymethyl)oxan-2-yl phosphate + H+ + UTP ⇌ Diphosphate + UDP-D-galactose(2-)  (cytosol)
   Genes: 622312.4.peg.2083

4. UDPglucose 4-Epimerase, EC 5.1.3.2
   UDPglucose ⇌ UDP-D-galactose(2-)  (cytosol)
   Genes: 622312.4.peg.2297 or 622312.4.peg.2317 or 622312.4.peg.2335 or 622312.4.peg.3268